Benzoate degradation in Corynebacterium testudinoris
Subsystem of KBase model GCF_001021045.1, a genome-scale metabolic model of Corynebacterium testudinoris. It holds 3 reactions and 3 genes.
The model file names no subsystems; reactions are grouped by the subsystem or pathway that their identifiers have in BiGG, VMH, KEGG or MetaCyc, so a group may be only a fragment of its pathway.

1. (S)-3-Hydroxybutanoyl-CoA:NADP+ oxidoreductase, EC 1.1.1.157
   NADP + (S)-3-Hydroxybutyryl-CoA <=> NADPH + H+ + Acetoacetyl-CoA  (cytosol)
   Genes: CTEST_RS12700

2. 4-Carboxymuconolactone carboxy-lyase, EC 4.1.1.44
   H+ + 4-Carboxymuconolactone => CO2 + 3-oxoadipate-enol-lactone  (cytosol)
   Genes: CTEST_RS01520

3. 4-Carboxymethylbut-3-en-4-olide enol-lactonohydrolase, EC 3.1.1.24
   H2O + 3-oxoadipate-enol-lactone => H+ + 3-Oxoadipate  (cytosol)
   Genes: CTEST_RS09900